Cardiolipin Biosynthesis CL(16:1(9Z)/16:0/18:1(9Z)/18:2(9Z,11Z)) (SMP0209585)

Organism: Homo sapiens
Category: Metabolite Pathway / Metabolic

Reactions among these elements:
1. Cytidine triphosphate + PA(16:1(9Z)/16:0) => Pyrophosphate + CDP-DG(16:1(9Z)/16:0); enzyme: Phosphatidate cytidylyltransferase 2 (CDS2)
2. Dihydroxyacetone phosphate + NADH => Glycerol 3-phosphate + NAD; enzyme: Glycerol-3-phosphate dehydrogenase [NAD(+)], cytoplasmic (GPD1)
3. CDP-DG(16:1(9Z)/16:0) + Glycerol 3-phosphate => PGP(16:1(9Z)/16:0) + Cytidine monophosphate; enzyme: CDP-diacylglycerol--glycerol-3-phosphate 3-phosphatidyltransferase, mitochondrial (PGS1)

Proteins:
Glycerol-3-phosphate dehydrogenase [NAD(+)], cytoplasmic (GPD1, P21695); 1-Acyl-sn-glycerol-3-phosphate acyltransferase epsilon (AGPAT5, Q9NUQ2); Phosphatidate cytidylyltransferase 2 (CDS2, O95674); CDP-diacylglycerol--glycerol-3-phosphate 3-phosphatidyltransferase, mitochondrial (PGS1, Q32NB8); Phosphatidylglycerophosphatase and protein-tyrosine phosphatase 1 (PTPMT1, Q8WUK0); Cardiolipin synthase (CRLS1, Q9UJA2); Glycerol-3-phosphate acyltransferase

Genes in the diagram:
GPAM

Metabolites:
CDP-DG(16:1(9Z)/16:0); Coenzyme A; Cytidine monophosphate; Cytidine triphosphate; Dihydroxyacetone phosphate; Glycerol 3-phosphate; Hydrogen Ion; LysoPA(16:1(9Z)/0:0); NAD; NADH; PA(16:1(9Z)/16:0); PG(16:0/16:0); PGP(16:1(9Z)/16:0); Phosphate; Pyrophosphate; Water

Summary:
Cardiolipin (CL) is an important component of the inner mitochondrial membrane where it constitutes about 20% of the total lipid composition. It is essential for the optimal function of numerous enzymes that are involved in mitochondrial energy metabolism (Wikipedia). Cardiolipin biosynthesis occurs mainly in the mitochondria, but there also exists an alternative synthesis route for CDP-diacylglycerol that takes place in the endoplasmic reticulum. This second route may supplement this pathway. All membrane-localized enzymes are coloured dark green in the image. First, dihydroxyacetone phosphate (or glycerone phosphate) from glycolysis is used by the cytosolic enzyme glycerol-3-phosphate dehydrogenase [NAD(+)] to synthesize sn-glycerol 3-phosphate. Second, the mitochondrial outer membrane enzyme glycerol-3-phosphate acyltransferase esterifies an acyl-group to the sn-1 position of sn-glycerol 3-phosphate to form 1-acyl-sn-glycerol 3-phosphate (lysophosphatidic acid or LPA). Third, the enzyme 1-acyl-sn-glycerol-3-phosphate acyltransferase converts LPA into phosphatidic acid (PA or 1,2-diacyl-sn-glycerol 3-phosphate) by esterifying an acyl-group to the sn-2 position of the glycerol backbone. PA is then transferred to the inner mitochondrial membrane to continue cardiolipin synthesis. Fourth, magnesium-dependent phosphatidate cytidylyltransferase catalyzes the conversion of PA into CDP-diacylglycerol. Fifth, CDP-diacylglycerol--glycerol-3-phosphate 3-phosphatidyltransferase synthesizes phosphatidylglycerophosphate (PGP). Sixth, phosphatidylglycerophosphatase and protein-tyrosine phosphatase dephosphorylates PGP to form phosphatidylglycerol (PG). Last, cardiolipin synthase catalyzes the synthesis of cardiolipin by transferring a phosphatidyl group from a second CDP-diacylglycerol to PG. It requires a divalent metal cation cofactor.

References:
PMID 16678169, PMID 21173190, PMID 22409430, PMID 16460752, PMID 24549054, PMID 7772607, PMID 14702039, PMID 17974005